Cardiolipin Biosynthesis CL(15:0/a-15:0/a-17:0/i-18:0) (SMP0662997)

Organism: Rattus norvegicus
Category: Metabolite Pathway / Metabolic
Propagated by homology from SMP0222485

Summary:
Cardiolipin (CL) is an important component of the inner mitochondrial membrane where it constitutes about 20% of the total lipid composition. It is essential for the optimal function of numerous enzymes that are involved in mitochondrial energy metabolism (Wikipedia). Cardiolipin biosynthesis occurs mainly in the mitochondria, but there also exists an alternative synthesis route for CDP-diacylglycerol that takes place in the endoplasmic reticulum. This second route may supplement this pathway. All membrane-localized enzymes are coloured dark green in the image. First, dihydroxyacetone phosphate (or glycerone phosphate) from glycolysis is used by the cytosolic enzyme glycerol-3-phosphate dehydrogenase [NAD(+)] to synthesize sn-glycerol 3-phosphate. Second, the mitochondrial outer membrane enzyme glycerol-3-phosphate acyltransferase esterifies an acyl-group to the sn-1 position of sn-glycerol 3-phosphate to form 1-acyl-sn-glycerol 3-phosphate (lysophosphatidic acid or LPA). Third, the enzyme 1-acyl-sn-glycerol-3-phosphate acyltransferase converts LPA into phosphatidic acid (PA or 1,2-diacyl-sn-glycerol 3-phosphate) by esterifying an acyl-group to the sn-2 position of the glycerol backbone. PA is then transferred to the inner mitochondrial membrane to continue cardiolipin synthesis. Fourth, magnesium-dependent phosphatidate cytidylyltransferase catalyzes the conversion of PA into CDP-diacylglycerol. Fifth, CDP-diacylglycerol--glycerol-3-phosphate 3-phosphatidyltransferase synthesizes phosphatidylglycerophosphate (PGP). Sixth, phosphatidylglycerophosphatase and protein-tyrosine phosphatase dephosphorylates PGP to form phosphatidylglycerol (PG). Last, cardiolipin synthase catalyzes the synthesis of cardiolipin by transferring a phosphatidyl group from a second CDP-diacylglycerol to PG. It requires a divalent metal cation cofactor.

References:
PMID 15057822, PMID 22673903, PMID 15489334, PMID 15632090